Nitrogen cycle - Corynebacterium sp. NML98-0116
KEGG pathway corn01310
Organism: Corynebacterium sp. NML98-0116 (Prokaryotes > Bacteria > Actinomycetota > Corynebacterium)
Genes are placed on KEGG's reference pathway by orthology. The organism may not use every step.
Only part of this genome's gene assignments is listed here.
Class: Pathway map

Reactions:
Nitrite => Nitric oxide. Nitric oxide + H2O + Ferricytochrome c <=> Nitrite + Ferrocytochrome c + H+ (R00783, EC 1.7.2.1). Catalysed by nitrite reductase (NO-forming): BJP05_10425.
Nitrite => Nitric oxide. Nitric oxide + H2O + Oxidized azurin <=> Nitrite + Reduced azurin + H+ (R00785, EC 1.7.2.1). Catalysed by nitrite reductase (NO-forming): BJP05_10425.
Nitrate => Nitrite. Nitrite + Acceptor + H2O <=> Nitrate + Reduced acceptor (R00798, EC 1.7.99.-). Catalysed by nitrate reductase gamma subunit: BJP05_06090.
Nitrate => Nitrite. Nitrate + Hydroquinone <=> Nitrite + Quinone + H2O (R09497, EC 1.7.5.1). Catalysed by nitrate reductase gamma subunit: BJP05_06090.
